Metabolic pathways - Treponema pallidum Fribourg-Blanc (part 2 of 2)
KEGG pathway tpb01100
Organism: Treponema pallidum Fribourg-Blanc (Prokaryotes > Bacteria > Spirochaetota > Treponema)
Genes are placed on KEGG's reference pathway by orthology. The organism may not use every step.

## Further reactions
  Propanoyl-CoA <=> Propanoyl phosphate. Propanoyl-CoA + Orthophosphate <=> Propanoyl phosphate + CoA (R00921, EC 2.3.1.8). Catalysed by phosphate acetyltransferase: pta.
  L-Glutamate <=> D-Glutamate (R00260, EC 5.1.1.3). Catalysed by glutamate racemase: murI (TPFB_0406).
  2-Oxoglutarate <=> L-Glutamate. 2 L-Glutamate + NADP+ <=> L-Glutamine + 2-Oxoglutarate + NADPH + H+ (R00114, EC 1.4.1.13). Catalysed by glutamate synthase (NADPH) small chain: gltD.
  (4R)-4-Hydroxy-2-oxoglutarate <=> L-erythro-4-Hydroxyglutamate. L-erythro-4-Hydroxyglutamate + 2-Oxoglutarate <=> (4R)-4-Hydroxy-2-oxoglutarate + L-Glutamate (R05052, EC 2.6.1.1). Catalysed by aspartate aminotransferase: TPFB_0223.
  Pyridoxine <=> Pyridoxine phosphate. ATP + Pyridoxine <=> ADP + Pyridoxine phosphate (R01909, EC 2.7.1.35). Catalysed by pyridoxine kinase: thiD (TPFB_0115).
  Pyruvate <=> (R)-Lactate. (R)-Lactate + NAD+ <=> Pyruvate + NADH + H+ (R00704, EC 1.1.1.28). Catalysed by D-lactate dehydrogenase: ldhA (TPFB_0037).
  L-Cysteate <=> 3-Sulfopyruvate. L-Cysteate + 2-Oxoglutarate <=> 3-Sulfopyruvate + L-Glutamate (R02433, EC 2.6.1.1). Catalysed by aspartate aminotransferase: TPFB_0223.
  D-Alanine <=> D-Alanyl-D-alanine. ATP + 2 D-Alanine <=> ADP + Orthophosphate + D-Alanyl-D-alanine (R01150, EC 6.3.2.4). Catalysed by D-alanine-D-alanine ligase: ddl (TPFB_0670).
  3-Sulfinylpyruvate <=> 3-Sulfino-L-alanine. 3-Sulfino-L-alanine + 2-Oxoglutarate <=> 3-Sulfinylpyruvate + L-Glutamate (R02619, EC 2.6.1.1). Catalysed by aspartate aminotransferase: TPFB_0223.
  L-Cysteine + [Enzyme]-cysteine <=> [Enzyme]-S-sulfanylcysteine. [Enzyme]-cysteine + L-Cysteine <=> [Enzyme]-S-sulfanylcysteine + L-Alanine (R07460, EC 2.8.1.7). Catalysed by cysteine desulfurase: nifS (TPFB_0863).
  Mercaptopyruvate <=> L-Cysteine. L-Cysteine + 2-Oxoglutarate <=> Mercaptopyruvate + Glutamate (R00896, EC 2.6.1.1). Catalysed by aspartate aminotransferase: TPFB_0223.
  Oxaloacetate <=> Pyruvate. Oxaloacetate + 2 Sodium cation <=> Pyruvate + CO2 + 2 Sodium cation (R12212, EC 7.2.4.2). Catalysed by oxaloacetate decarboxylase (Na+ extruding) subunit alpha: oadA (TPFB_0056); oxaloacetate decarboxylase (Na+ extruding) subunit gamma: oadG (TPFB_0055); carboxybiotin decarboxylase: oadB (TPFB_0057).
  D-Fructose 6-phosphate <=> D-Fructose 1,6-bisphosphate. Diphosphate + D-Fructose 6-phosphate <=> Orthophosphate + D-Fructose 1,6-bisphosphate (R00764, EC 2.7.1.90). Catalysed by diphosphate-dependent phosphofructokinase: pfp (TPFB_0542).
  GTP <=> 3',5'-Cyclic GMP. GTP <=> 3',5'-Cyclic GMP + Diphosphate (R00434, EC 4.6.1.1). Catalysed by adenylate cyclase: TPFB_0485.
  Xanthosine 5'-phosphate <=> Xanthosine. Xanthosine 5'-phosphate + H2O <=> Xanthosine + Orthophosphate (R02719, EC 3.1.3.5). Catalysed by 5'/3'-nucleotidase: surE; 5'-nucleotidase / UDP-sugar diphosphatase: ushA.
  Xanthosine <=> Xanthine. Xanthosine + Orthophosphate <=> Xanthine + alpha-D-Ribose 1-phosphate (R02297, EC 2.4.2.1). Catalysed by purine-nucleoside phosphorylase: deoD.
  dGTP <=> dGMP. dGTP + H2O <=> dGMP + Diphosphate (R01855, EC 3.6.1.-). Catalysed by XTP/dITP diphosphohydrolase: TPFB_0438.
  Deoxyguanosine <=> dGMP. dGMP + H2O <=> Deoxyguanosine + Orthophosphate (R01968, EC 3.1.3.5). Catalysed by 5'/3'-nucleotidase: surE; 5'-nucleotidase / UDP-sugar diphosphatase: ushA.
  Deoxyguanosine <=> Guanine. Deoxyguanosine + Orthophosphate <=> Guanine + 2-Deoxy-D-ribose 1-phosphate (R01969, EC 2.4.2.1). Catalysed by purine-nucleoside phosphorylase: deoD.
  Folinic acid <=> 5,10-Methenyltetrahydrofolate. ATP + Folinic acid + H+ <=> ADP + Orthophosphate + 5,10-Methenyltetrahydrofolate (R02301, EC 6.3.3.2). Catalysed by 5-formyltetrahydrofolate cyclo-ligase: TPFB_0694.
  Tetrahydrofolate <=> 10-Formyltetrahydrofolate. L-Methionyl-tRNA + 10-Formyltetrahydrofolate <=> Tetrahydrofolate + N-Formylmethionyl-tRNA (R03940, EC 2.1.2.9). Catalysed by methionyl-tRNA formyltransferase: fmt (TPFB_0756).
  Adenosine <=> Adenine. Adenosine + Orthophosphate <=> Adenine + alpha-D-Ribose 1-phosphate (R01561, EC 2.4.2.1). Catalysed by purine-nucleoside phosphorylase: deoD.
  AMP <=> Adenine. AMP + Diphosphate <=> Adenine + 5-Phospho-alpha-D-ribose 1-diphosphate (R00190, EC 2.4.2.7). Catalysed by adenine phosphoribosyltransferase: apt (TPFB_1039).
  ATP <=> 3',5'-Cyclic AMP. ATP <=> 3',5'-Cyclic AMP + Diphosphate (R00089, EC 4.6.1.1). Catalysed by adenylate cyclase: TPFB_0485.
  dADP <=> dAMP. ATP + dAMP <=> ADP + dADP (R01547, EC 2.7.4.3). Catalysed by adenylate kinase: adk.
  dAMP <=> Deoxyadenosine. dAMP + H2O <=> Deoxyadenosine + Orthophosphate (R02088, EC 3.1.3.5). Catalysed by 5'/3'-nucleotidase: surE; 5'-nucleotidase / UDP-sugar diphosphatase: ushA.
  Deoxyadenosine <=> Adenine. Deoxyadenosine + Orthophosphate <=> Adenine + 2-Deoxy-D-ribose 1-phosphate (R02557, EC 2.4.2.1). Catalysed by purine-nucleoside phosphorylase: deoD.
  1-(5'-Phosphoribosyl)-5-amino-4-imidazolecarboxamide <=> 5-Amino-4-imidazolecarboxyamide. 1-(5'-Phosphoribosyl)-5-amino-4-imidazolecarboxamide + Diphosphate <=> 5-Amino-4-imidazolecarboxyamide + 5-Phospho-alpha-D-ribose 1-diphosphate (R04378, EC 2.4.2.7). Catalysed by adenine phosphoribosyltransferase: apt.
  Hypoxanthine <=> Deoxyinosine. Deoxyinosine + Orthophosphate <=> Hypoxanthine + 2-Deoxy-D-ribose 1-phosphate (R02748, EC 2.4.2.1). Catalysed by purine-nucleoside phosphorylase: deoD.
  Dimethylallyl diphosphate <=> tRNA containing 6-isopentenyladenosine. Dimethylallyl diphosphate + tRNA adenine <=> Diphosphate + tRNA containing 6-isopentenyladenosine (R01122, EC 2.5.1.75). Catalysed by tRNA dimethylallyltransferase: miaA (TPFB_0637).
  D-Fructose <=> D-Fructose 6-phosphate. ATP + D-Fructose <=> ADP + D-Fructose 6-phosphate (R00760, EC 2.7.1.1). Catalysed by hexokinase: TPFB_0505.
  D-Fructose 1-phosphate <=> Glycerone phosphate. D-Fructose 1-phosphate <=> Glycerone phosphate + D-Glyceraldehyde (R02568, EC 4.1.2.13). Catalysed by fructose-bisphosphate aldolase, class II: fbaB.
  beta-D-Glucose <=> beta-D-Glucose 6-phosphate. ATP + beta-D-Glucose <=> ADP + beta-D-Glucose 6-phosphate (R01600, EC 2.7.1.1). Catalysed by hexokinase: TPFB_0505.
  CMP <=> Cytidine. CMP + H2O <=> Cytidine + Orthophosphate (R00511, EC 3.1.3.5). Catalysed by 5'/3'-nucleotidase: surE; 5'-nucleotidase / UDP-sugar diphosphatase: ushA.
  CMP <=> Cytidine. ATP + Cytidine <=> ADP + CMP (R00513, EC 2.7.1.48). Catalysed by uridine kinase: TPFB_0667.
  CMP <=> Cytidine. UTP + Cytidine <=> UDP + CMP (R00516). Catalysed by uridine kinase: TPFB_0667.
  CMP <=> Cytidine. GTP + Cytidine <=> GDP + CMP (R00517, EC 2.7.1.48). Catalysed by uridine kinase: TPFB_0667.
  CMP <=> Cytidine. dATP + Cytidine <=> dADP + CMP (R01548). Catalysed by uridine kinase: TPFB_0667.
  CMP <=> Cytidine. dGTP + Cytidine <=> dGDP + CMP (R02091). Catalysed by uridine kinase: TPFB_0667.
  CMP <=> Cytidine. dCTP + Cytidine <=> dCDP + CMP (R02371). Catalysed by uridine kinase: TPFB_0667.
  CMP <=> Cytidine. dUTP + Cytidine <=> dUDP + CMP (R02372). Catalysed by uridine kinase: TPFB_0667.
  CDP <=> CMP. ATP + CMP <=> ADP + CDP (R00512, EC 2.7.4.25). Catalysed by CMP/dCMP kinase: cmk (TPFB_0342).
  dUDP <=> dUMP. ATP + dUMP <=> ADP + dUDP (R02098, EC 2.7.4.9). Catalysed by dTMP kinase: tmk.
  dUMP <=> dCMP. dCMP + H2O <=> dUMP + Ammonia (R01663, EC 3.5.4.12). Catalysed by dCMP deaminase: dctD (TPFB_0274).
  L-Lysine <=> (3S)-3,6-Diaminohexanoate (R00461, EC 5.4.3.2). Catalysed by lysine 2,3-aminomutase: kamA (TPFB_0121).
  Glutaconyl-1-CoA <=> Crotonoyl-CoA. Glutaconyl-1-CoA <=> Crotonoyl-CoA + CO2 (R03028, EC 1.3.8.6, 7.2.4.5). Catalysed by carboxybiotin decarboxylase: oadB.
  L-Serine <=> 5,10-Methylenetetrahydromethanopterin. L-Serine + 5,6,7,8-Tetrahydromethanopterin <=> 5,10-Methylenetetrahydromethanopterin + Glycine + H2O (R09099, EC 2.1.2.1). Catalysed by glycine hydroxymethyltransferase: glyA.
  Hydroxyproline <=> L-1-Pyrroline-3-hydroxy-5-carboxylate. Hydroxyproline + NAD+ <=> L-1-Pyrroline-3-hydroxy-5-carboxylate + NADH + H+ (R03291, EC 1.5.1.2). Catalysed by pyrroline-5-carboxylate reductase: proC.
  Hydroxyproline <=> L-1-Pyrroline-3-hydroxy-5-carboxylate. Hydroxyproline + NADP+ <=> L-1-Pyrroline-3-hydroxy-5-carboxylate + NADPH + H+ (R03293, EC 1.5.1.2). Catalysed by pyrroline-5-carboxylate reductase: proC.
  alpha-D-Ribose 1-phosphate <=> D-Ribose 5-phosphate (R01057, EC 5.4.2.2). Catalysed by phosphoglucomutase: TPFB_0642.
  UMP <=> Uridine. UMP + H2O <=> Uridine + Orthophosphate (R00963, EC 3.1.3.5). Catalysed by 5'/3'-nucleotidase: surE; 5'-nucleotidase / UDP-sugar diphosphatase: ushA.
  UMP <=> Uracil. UMP + Diphosphate <=> Uracil + 5-Phospho-alpha-D-ribose 1-diphosphate (R00966, EC 2.4.2.9). Catalysed by uracil phosphoribosyltransferase: upp (TPFB_0448).
  UMP <=> Uridine. UTP + Uridine <=> UDP + UMP (R00967). Catalysed by uridine kinase: TPFB_0667.
  UMP <=> Uridine. GTP + Uridine <=> GDP + UMP (R00968, EC 2.7.1.48). Catalysed by uridine kinase: TPFB_0667.
  UMP <=> Uridine. ITP + Uridine <=> IDP + UMP (R00970). Catalysed by uridine kinase: TPFB_0667.
  UMP <=> Uridine. dGTP + Uridine <=> dGDP + UMP (R01880). Catalysed by uridine kinase: TPFB_0667.
  UMP <=> Uridine. dTTP + Uridine <=> dTDP + UMP (R02097). Catalysed by uridine kinase: TPFB_0667.
  UMP <=> Uridine. dCTP + Uridine <=> dCDP + UMP (R02327). Catalysed by uridine kinase: TPFB_0667.
  UMP <=> Uridine. dUTP + Uridine <=> dUDP + UMP (R02332). Catalysed by uridine kinase: TPFB_0667.
  Thiamin diphosphate <=> Thiamin triphosphate. Thiamin diphosphate + ADP <=> Thiamin triphosphate + AMP (R11319, EC 2.7.4.3). Catalysed by adenylate kinase: adk.
  meso-2,6-Diaminoheptanedioate <=> UDP-N-acetylmuramoyl-L-alanyl-gamma-D-glutamyl-meso-2,6-diaminopimelate. ATP + UDP-N-acetylmuramoyl-L-alanyl-D-glutamate + meso-2,6-Diaminoheptanedioate <=> ADP + Orthophosphate + UDP-N-acetylmuramoyl-L-alanyl-gamma-D-glutamyl-meso-2,6-diaminopimelate (R02788, EC 6.3.2.13). Catalysed by UDP-N-acetylmuramoyl-L-alanyl-D-glutamate--2,6-diaminopimelate ligase: murE (TPFB_0933).
  UDP-N-acetylmuramoyl-L-alanyl-gamma-D-glutamyl-meso-2,6-diaminopimelate <=> UDP-N-acetylmuramoyl-L-alanyl-D-glutamyl-6-carboxy-L-lysyl-D-alanyl-D-alanine. ATP + UDP-N-acetylmuramoyl-L-alanyl-gamma-D-glutamyl-meso-2,6-diaminopimelate + D-Alanyl-D-alanine <=> ADP + Orthophosphate + UDP-N-acetylmuramoyl-L-alanyl-D-glutamyl-6-carboxy-L-lysyl-D-alanyl-D-alanine (R04617, EC 6.3.2.10). Catalysed by UDP-N-acetylmuramoyl-tripeptide--D-alanyl-D-alanine ligase: murF (TPFB_0386).
  UDP-N-acetylmuramoyl-L-alanyl-D-glutamyl-6-carboxy-L-lysyl-D-alanyl-D-alanine <=> Undecaprenyl-diphospho-N-acetylmuramoyl-L-alanyl-D-glutamyl-meso-2,6-diaminopimeloyl-D-alanyl-D-alanine. UDP-N-acetylmuramoyl-L-alanyl-D-glutamyl-6-carboxy-L-lysyl-D-alanyl-D-alanine + di-trans,poly-cis-Undecaprenyl phosphate <=> UMP + Undecaprenyl-diphospho-N-acetylmuramoyl-L-alanyl-D-glutamyl-meso-2,6-diaminopimeloyl-D-alanyl-D-alanine (R05630, EC 2.7.8.13). Catalysed by phospho-N-acetylmuramoyl-pentapeptide-transferase: mraY (TPFB_0345).
  Undecaprenyl-diphospho-N-acetylmuramoyl-L-alanyl-D-glutamyl-meso-2,6-diaminopimeloyl-D-alanyl-D-alanine <=> Undecaprenyl-diphospho-N-acetylmuramoyl-(N-acetylglucosamine)-L-alanyl-D-glutamyl-meso-2,6-diaminopimeloyl-D-alanyl-D-alanine. Undecaprenyl-diphospho-N-acetylmuramoyl-L-alanyl-D-glutamyl-meso-2,6-diaminopimeloyl-D-alanyl-D-alanine + UDP-N-acetyl-alpha-D-glucosamine <=> Undecaprenyl-diphospho-N-acetylmuramoyl-(N-acetylglucosamine)-L-alanyl-D-glutamyl-meso-2,6-diaminopimeloyl-D-alanyl-D-alanine + UDP (R05032, EC 2.4.1.227). Catalysed by UDP-N-acetylglucosamine--N-acetylmuramyl-(pentapeptide) pyrophosphoryl-undecaprenol N-acetylglucosamine transferase: murG (TPFB_0523).
  Nicotinate D-ribonucleotide <=> Nicotinate. Nicotinate D-ribonucleotide + Diphosphate + ADP + Orthophosphate <=> Nicotinate + 5-Phospho-alpha-D-ribose 1-diphosphate + ATP + H2O + H+ (R01724, EC 6.3.4.21). Catalysed by nicotinate phosphoribosyltransferase: pncB (TPFB_0628).
  Nicotinate D-ribonucleotide <=> Nicotinate D-ribonucleoside. Nicotinate D-ribonucleotide + H2O <=> Nicotinate D-ribonucleoside + Orthophosphate (R03346, EC 3.1.3.5). Catalysed by 5'/3'-nucleotidase: surE; 5'-nucleotidase / UDP-sugar diphosphatase: ushA.
  Nicotinate D-ribonucleoside <=> Nicotinate. Nicotinate D-ribonucleoside + Orthophosphate <=> Nicotinate + alpha-D-Ribose 1-phosphate + H+ (R02295, EC 2.4.2.1). Catalysed by purine-nucleoside phosphorylase: deoD.
  NAD+ <=> NADP+. ATP + NAD+ <=> ADP + NADP+ (R00104, EC 2.7.1.23). Catalysed by NAD+ kinase: ppnK (TPFB_0441).
  dCDP <=> dCMP. ATP + dCMP <=> ADP + dCDP (R01665, EC 2.7.4.25). Catalysed by CMP/dCMP kinase: cmk.
  L-Alanine <=> D-Alanine (R00401, EC 5.1.1.1). Catalysed by alanine racemase: alr (TPFB_0681).
  Pyridoxamine phosphate <=> Pyridoxamine. ATP + Pyridoxamine <=> ADP + Pyridoxamine phosphate (R02493, EC 2.7.1.35). Catalysed by pyridoxine kinase: thiD.
  Thymidine <=> dTMP. dTMP + H2O <=> Thymidine + Orthophosphate (R01569, EC 3.1.3.5). Catalysed by 5'/3'-nucleotidase: surE; 5'-nucleotidase / UDP-sugar diphosphatase: ushA.
  Biotin <=> Biotinyl-5'-AMP. ATP + Biotin <=> Diphosphate + Biotinyl-5'-AMP (R01074, EC 6.3.4.15). Catalysed by BirA family transcriptional regulator, biotin operon repressor / biotin---[acetyl-CoA-carboxylase] ligase: birA (TPFB_0357).
  Biotinyl-5'-AMP <=> Holo-[carboxylase]. Biotinyl-5'-AMP + Apo-[carboxylase] <=> AMP + Holo-[carboxylase] (R05145, EC 6.3.4.15). Catalysed by BirA family transcriptional regulator, biotin operon repressor / biotin---[acetyl-CoA-carboxylase] ligase: birA.
  Propanoate <=> Propanoyl phosphate. ATP + Propanoate <=> ADP + Propanoyl phosphate (R01353, EC 2.7.2.1). Catalysed by acetate kinase: ackA.
  D-Tagatose 6-phosphate <=> D-Tagatose 1,6-bisphosphate. D-Tagatose 6-phosphate + ATP <=> D-Tagatose 1,6-bisphosphate + ADP (R03236, EC 2.7.1.11). Catalysed by 6-phosphofructokinase 1: pfk.
  D-Tagatose 6-phosphate <=> D-Tagatose 1,6-bisphosphate. CTP + D-Tagatose 6-phosphate <=> CDP + D-Tagatose 1,6-bisphosphate (R03237, EC 2.7.1.11). Catalysed by 6-phosphofructokinase 1: pfk.
  D-Tagatose 6-phosphate <=> D-Tagatose 1,6-bisphosphate. UTP + D-Tagatose 6-phosphate <=> UDP + D-Tagatose 1,6-bisphosphate (R03238, EC 2.7.1.11). Catalysed by 6-phosphofructokinase 1: pfk.
  D-Tagatose 6-phosphate <=> D-Tagatose 1,6-bisphosphate. ITP + D-Tagatose 6-phosphate <=> IDP + D-Tagatose 1,6-bisphosphate (R03239, EC 2.7.1.11). Catalysed by 6-phosphofructokinase 1: pfk.
  3'-Phosphoadenylyl sulfate <=> Adenylyl sulfate. 3'-Phosphoadenylyl sulfate + H2O <=> Adenylyl sulfate + Orthophosphate (R00508, EC 3.1.3.7). Catalysed by bifunctional oligoribonuclease and PAP phosphatase NrnA: TPFB_0436.
  sn-Glycerol 3-phosphate <=> Glycerone phosphate. sn-Glycerol 3-phosphate + NAD+ <=> Glycerone phosphate + NADH + H+ (R00842, EC 1.1.1.94). Catalysed by glycerol-3-phosphate dehydrogenase (NAD(P)+): gpsA (TPFB_1009).
  sn-Glycerol 3-phosphate <=> Glycerone phosphate. sn-Glycerol 3-phosphate + NADP+ <=> Glycerone phosphate + NADPH + H+ (R00844, EC 1.1.1.94). Catalysed by glycerol-3-phosphate dehydrogenase (NAD(P)+): gpsA.
  CDP-diacylglycerol <=> Phosphatidylglycerophosphate. CDP-diacylglycerol + sn-Glycerol 3-phosphate <=> CMP + Phosphatidylglycerophosphate (R01801, EC 2.7.8.5). Catalysed by CDP-diacylglycerol---glycerol-3-phosphate 3-phosphatidyltransferase: pgsA1 (TPFB_0256), pgsA2 (TPFB_0730).
  D-Glucose 6-phosphate <=> D-Glucose. ATP + D-Glucose <=> ADP + D-Glucose 6-phosphate (R00299, EC 2.7.1.1). Catalysed by hexokinase: TPFB_0505.
  D-Glucose 6-phosphate <=> D-Fructose 6-phosphate (R00771, EC 5.3.1.9). Catalysed by glucose-6-phosphate isomerase: pgi.
  4-Hydroxy-2-oxoglutarate <=> Glyoxylate. 4-Hydroxy-2-oxoglutarate <=> Pyruvate + Glyoxylate (R00470, EC 4.1.3.42). Catalysed by 2-dehydro-3-deoxyphosphogluconate aldolase / (4S)-4-hydroxy-2-oxoglutarate aldolase: eda.
  L-Asparagine <=> L-Aspartate. ATP + L-Aspartate + Ammonia <=> AMP + Diphosphate + L-Asparagine (R00483, EC 6.3.1.1). Catalysed by aspartate--ammonia ligase: asnA (TPFB_0556).
  ITP <=> IMP. ITP + H2O <=> IMP + Diphosphate (R00720, EC 3.6.1.66). Catalysed by XTP/dITP diphosphohydrolase: TPFB_0438.
  ITP <=> IDP. ATP + IDP <=> ADP + ITP (R00722, EC 2.7.4.6). Catalysed by nucleoside-diphosphate kinase: ndk.
  ADP-ribose <=> D-Ribose 5-phosphate. ADP-ribose + H2O <=> AMP + D-Ribose 5-phosphate (R01054, EC 3.6.1.13, 3.6.1.-). Catalysed by ADP-ribose diphosphatase: nudE (TPFB_0731).
  Deoxycytidine <=> dCMP. dCMP + H2O <=> Deoxycytidine + Orthophosphate (R01664, EC 3.1.3.5). Catalysed by 5'/3'-nucleotidase: surE; 5'-nucleotidase / UDP-sugar diphosphatase: ushA.
  D-Glucosamine <=> D-Glucosamine 6-phosphate. ATP + D-Glucosamine <=> ADP + D-Glucosamine 6-phosphate (R01961, EC 2.7.1.1). Catalysed by hexokinase: TPFB_0505.
  Nicotinamide-beta-riboside <=> Nicotinamide. Nicotinamide-beta-riboside + Orthophosphate <=> Nicotinamide + alpha-D-Ribose 1-phosphate (R02294, EC 2.4.2.1). Catalysed by purine-nucleoside phosphorylase: deoD.
  Nicotinamide-beta-riboside <=> Nicotinamide D-ribonucleotide. Nicotinamide D-ribonucleotide + H2O <=> Nicotinamide-beta-riboside + Orthophosphate (R02323, EC 3.1.3.5). Catalysed by 5'/3'-nucleotidase: surE; 5'-nucleotidase / UDP-sugar diphosphatase: ushA.
  Nicotinamide D-ribonucleotide <=> NAD+. ATP + Nicotinamide D-ribonucleotide <=> Diphosphate + NAD+ (R00137, EC 2.7.7.18). Catalysed by nicotinate-nucleotide adenylyltransferase: nadD.
  Deoxyuridine <=> dUMP. dUMP + H2O <=> Deoxyuridine + Orthophosphate (R02102, EC 3.1.3.5). Catalysed by 5'/3'-nucleotidase: surE; 5'-nucleotidase / UDP-sugar diphosphatase: ushA.
  Deoxyuridine <=> Uracil. Deoxyuridine + Orthophosphate <=> Uracil + 2-Deoxy-D-ribose 1-phosphate (R02484, EC 2.4.2.3, 2.4.2.1). Catalysed by uridine phosphorylase: udp; purine-nucleoside phosphorylase: deoD.
  beta-D-Fructose 6-phosphate <=> alpha-D-Glucose 6-phosphate. alpha-D-Glucose 6-phosphate <=> beta-D-Fructose 6-phosphate (R02740, EC 5.3.1.9). Catalysed by glucose-6-phosphate isomerase: pgi.
  2-Deoxy-D-ribose 5-phosphate <=> D-Glyceraldehyde 3-phosphate. 2-Deoxy-D-ribose 5-phosphate <=> D-Glyceraldehyde 3-phosphate + Acetaldehyde (R01066, EC 4.1.2.4). Catalysed by deoxyribose-phosphate aldolase: deoC (TPFB_0264).
  UDP-N-acetylmuramoyl-L-alanine <=> UDP-N-acetylmuramoyl-L-alanyl-D-glutamate. ATP + UDP-N-acetylmuramoyl-L-alanine + D-Glutamate <=> ADP + Orthophosphate + UDP-N-acetylmuramoyl-L-alanyl-D-glutamate (R02783, EC 6.3.2.9). Catalysed by UDP-N-acetylmuramoylalanine--D-glutamate ligase: murD (TPFB_0903).
  UDP-N-acetylmuramoyl-L-alanyl-gamma-D-glutamyl-L-lysine <=> UDPMurNAc(oyl-L-Ala-D-gamma-Glu-L-Lys-D-Ala-D-Ala). ATP + UDP-N-acetylmuramoyl-L-alanyl-gamma-D-glutamyl-L-lysine + D-Alanyl-D-alanine <=> ADP + Orthophosphate + UDPMurNAc(oyl-L-Ala-D-gamma-Glu-L-Lys-D-Ala-D-Ala) (R04573, EC 6.3.2.10). Catalysed by UDP-N-acetylmuramoyl-tripeptide--D-alanyl-D-alanine ligase: murF.
  UDPMurNAc(oyl-L-Ala-D-gamma-Glu-L-Lys-D-Ala-D-Ala) <=> MurAc(oyl-L-Ala-D-gamma-Glu-L-Lys-D-Ala-D-Ala)-diphospho-undecaprenol. UDPMurNAc(oyl-L-Ala-D-gamma-Glu-L-Lys-D-Ala-D-Ala) + di-trans,poly-cis-Undecaprenyl phosphate <=> UMP + MurAc(oyl-L-Ala-D-gamma-Glu-L-Lys-D-Ala-D-Ala)-diphospho-undecaprenol (R05629, EC 2.7.8.13). Catalysed by phospho-N-acetylmuramoyl-pentapeptide-transferase: mraY.
  MurAc(oyl-L-Ala-D-gamma-Glu-L-Lys-D-Ala-D-Ala)-diphospho-undecaprenol <=> Undecaprenyl-diphospho-N-acetylmuramoyl-(N-acetylglucosamine)-L-alanyl-gamma-D-glutamyl-L-lysyl-D-alanyl-D-alanine. MurAc(oyl-L-Ala-D-gamma-Glu-L-Lys-D-Ala-D-Ala)-diphospho-undecaprenol + UDP-N-acetyl-alpha-D-glucosamine <=> Undecaprenyl-diphospho-N-acetylmuramoyl-(N-acetylglucosamine)-L-alanyl-gamma-D-glutamyl-L-lysyl-D-alanyl-D-alanine + UDP (R05662, EC 2.4.1.227). Catalysed by UDP-N-acetylglucosamine--N-acetylmuramyl-(pentapeptide) pyrophosphoryl-undecaprenol N-acetylglucosamine transferase: murG.
  XTP <=> Xanthosine 5'-phosphate. XTP + H2O <=> Xanthosine 5'-phosphate + Diphosphate (R02720, EC 3.6.1.66). Catalysed by XTP/dITP diphosphohydrolase: TPFB_0438.
  Pantetheine <=> Pantetheine 4'-phosphate. ATP + Pantetheine <=> ADP + Pantetheine 4'-phosphate (R02971, EC 2.7.1.33). Catalysed by type III pantothenate kinase: TPFB_0431.
  UDP-N-acetylmuramoyl-L-alanine <=> UDP-N-acetylmuramate. ATP + UDP-N-acetylmuramate + L-Alanine <=> ADP + Orthophosphate + UDP-N-acetylmuramoyl-L-alanine (R03193, EC 6.3.2.8). Catalysed by UDP-N-acetylmuramate--alanine ligase: murC (TPFB_0341).
  3'-AMP <=> Adenosine. 3'-AMP + H2O <=> Adenosine + Orthophosphate (R01562, EC 3.1.3.6). Catalysed by 5'/3'-nucleotidase: surE.
  3'-UMP <=> Uridine. 3'-UMP + H2O <=> Uridine + Orthophosphate (R01877, EC 3.1.3.6). Catalysed by 5'/3'-nucleotidase: surE.
  L-Selenocysteine <=> L-Alanine + Hydrogen selenide. L-Selenocysteine + Reduced acceptor <=> Hydrogen selenide + L-Alanine + Acceptor (R03599, EC 4.4.1.16). Catalysed by cysteine desulfurase / selenocysteine lyase: sufS (TPFB_0614).
  Glutaminyl-tRNA <=> L-Glutamyl-tRNA(Gln). Glutaminyl-tRNA + L-Glutamate + Orthophosphate + ADP <=> L-Glutamyl-tRNA(Gln) + L-Glutamine + ATP + H2O (R03905, EC 6.3.5.7). Catalysed by aspartyl-tRNA(Asn)/glutamyl-tRNA(Gln) amidotransferase subunit A: gatA (TPFB_1020); aspartyl-tRNA(Asn)/glutamyl-tRNA(Gln) amidotransferase subunit B: gatB (TPFB_1021); aspartyl-tRNA(Asn)/glutamyl-tRNA(Gln) amidotransferase subunit C: gatC (TPFB_1019).
  3'-CMP <=> Cytidine. 3'-CMP + H2O <=> Cytidine + Orthophosphate (R02370, EC 3.1.3.6). Catalysed by 5'/3'-nucleotidase: surE.
  L-Selenomethionine <=> Selenomethionyl-tRNA(Met). ATP + L-Selenomethionine + tRNA(Met) <=> AMP + Diphosphate + Selenomethionyl-tRNA(Met) (R04773, EC 6.1.1.10). Catalysed by methionyl-tRNA synthetase: metG (TPFB_0798).
  Guanosine 3'-phosphate <=> Guanosine. Guanosine 3'-phosphate + H2O <=> Guanosine + Orthophosphate (R02148, EC 3.1.3.6). Catalysed by 5'/3'-nucleotidase: surE.

## Other genes on the map
  TPFB_0535: hypothetical protein [K02107]
  ntpA1 (TPFB_0426): two-sector ATPase, V(1) subunit A [K02117; EC 7.1.2.2, 7.2.2.1]
  ntpA2 (TPFB_0529): two-sector ATPase, V(1) subunit A [K02117; EC 7.1.2.2, 7.2.2.1]
  ntpB1 (TPFB_0427): two-sector ATPase, V(1) subunit B [K02118]
  ntpB2 (TPFB_0528): two-sector ATPase, V(1) subunit B [K02118]
  ntpD1 (TPFB_0428): two-sector ATPase, V(1) subunit D [K02120]
  ntpD2 (TPFB_0527): two-sector ATPase, V(1) subunit D [K02120]
  ntpE (TPFB_0424): two-sector ATPase, V(1) subunit E [K02121]
  TPFB_0530: hypothetical protein [K02121]
  ntpI1 (TPFB_0429): V-type ATPase, V(0) subunit I [K02123]
  ntpI2 (TPFB_0533): V-type ATPase, V(0) subunit I [K02123]
  ntpK (TPFB_0430): V-type ATPase, V(0) subunit K [K02124]
  pbp2 (TPFB_0760): penicillin-binding protein [K03587; EC 3.4.16.4]
  mrcA (TPFB_0705): bifunctional membrane carboxypeptidase/penicillin-binding protein [K05366; EC 2.4.99.28, 3.4.16.4]
  pbp1 (TPFB_0500): penicillin-binding protein [K05515; EC 3.4.16.4]
  dacC (TPFB_0800): serine-type D-Ala-D-Ala carboxypeptidase [K07258; EC 3.4.16.4]
  vanY (TPFB_0221): serine-type D-Ala-D-Ala carboxypeptidase [K07260; EC 3.4.17.14]

## Modules complete in this genome
  Pyrimidine ribonucleotide biosynthesis, UMP => UDP/UTP,CDP/CTP (M00052)
  Deoxyribonucleotide biosynthesis, ADP/GDP/CDP/UDP => dATP/dGTP/dCTP/dUTP (M00053)
  beta-Oxidation, acyl-CoA synthesis (M00086)
  PRPP biosynthesis, ribose-5P => PRPP (M00005)
  Pentose phosphate pathway, oxidative phase, glucose-6P => ribulose-5P (M00006)
  Proline biosynthesis, glutamate => proline (M00015)
  Phosphate acetyltransferase-acetate kinase pathway, acetyl-CoA => acetate (M00579)
  Pyruvate oxidation, pyruvate => acetyl-CoA (M00307)
  Pyrimidine deoxyribonucleotide biosynthesis, UDP => dTTP (M00938)

## Related pathways
  Glycolysis / Gluconeogenesis; Citrate cycle (TCA cycle); Pentose phosphate pathway; Fructose and mannose metabolism; Galactose metabolism; Fatty acid biosynthesis; Oxidative phosphorylation; Purine metabolism; Pyrimidine metabolism; Alanine, aspartate and glutamate metabolism; Glycine, serine and threonine metabolism; Cysteine and methionine metabolism; Lysine biosynthesis; Arginine and proline metabolism; Carbapenem biosynthesis; Phenylalanine, tyrosine and tryptophan biosynthesis; Taurine and hypotaurine metabolism; Selenocompound metabolism; Cyanoamino acid metabolism; D-Amino acid metabolism; Glutathione metabolism; Starch and sucrose metabolism; Amino sugar and nucleotide sugar metabolism; Streptomycin biosynthesis; Exopolysaccharide biosynthesis; Peptidoglycan biosynthesis; Teichoic acid biosynthesis; Glycerophospholipid metabolism; Pyruvate metabolism; Glyoxylate and dicarboxylate metabolism; Propanoate metabolism; Butanoate metabolism; One carbon pool by folate; Methane metabolism; Carbon fixation by Calvin cycle; Other carbon fixation pathways; Thiamine metabolism; Riboflavin metabolism; Vitamin B6 metabolism; Nicotinate and nicotinamide metabolism; Pantothenate and CoA biosynthesis; Biotin metabolism; Folate biosynthesis; Terpenoid backbone biosynthesis; Limonene degradation
